One subsystem of 38289.55 (emmamglass/PATHGENN), a genome-scale metabolic model of Corynebacterium jeikeium: 20 reactions and 23 genes.
The model file names no subsystems; reactions are grouped by the subsystem or pathway that their identifiers have in BiGG, VMH, KEGG or MetaCyc, so a group may be only a fragment of its pathway.
The model names genes by KEGG entries, such as lagg:B0E33_10030. These are probably homologs, not this organism's own genes.

reaction | equation | compartment | EC | gene rule | PMID
4-Guanidinobutanamide amidohydrolase | 4-Guanidinobutanamide + H2O → 4-Guanidinobutanoate + NH3 | cytosol | 3.5.1.4 | lagg:B0E33_10030 or coa:DR71_809 or coa:DR71_993 | -
L-erythro-4-Hydroxyglutamate:2-oxoglutarate aminotransferase | (2S,4R)-2-amino-4-hydroxypentanedioate + 2-Oxoglutarate ⇌ (2R)-2-hydroxy-4-oxopentanedioate + L-Glutamate | cytosol | 2.6.1.1, 2.6.1.23 | pdl:Pyrde_0918 | -
Amino-Acid N-Acetyltransferase | Acetyl-CoA + L-Glutamate → N-Acetyl-L-glutamate + CoA + H+ | cytosol | 2.3.1.1 | coa:DR71_834 or jli:EXU32_11465 or coa:DR71_168 | -
ACETYLGLUTKIN-RXN | ATP + N-Acetyl-L-glutamate ⇌ n-acetylglutamyl-phosphate + ADP | cytosol | 2.7.2.8 | coa:DR71_167 | -
N-Acetyl-G-Glutamyl-Phosphate Reductase, Irreversible, Mitochondrial | NADPH + H+ + n-acetylglutamyl-phosphate ⇌ NADP + Phosphate + 2-Acetamido-5-oxopentanoate | cytosol | 1.2.1.38 | coa:DR71_169 | -
2-N-acetyl-L-ornithine:2-oxoglutarate 5-aminotransferase | N-Acetylornithine + 2-Oxoglutarate ⇌ 2-Acetamido-5-oxopentanoate + L-Glutamate | cytosol | 2.6.1.11 | coa:DR71_166 | -
ATP-L-glutamate 5-phosphotransferase | ATP + L-Glutamate ⇌ L-Glutamyl 5-phosphate + ADP | cytosol | 2.7.2.11 | coa:DR71_1721 | -
Glutamate-5-Semialdehyde Dehydrogenase, Glyoxysome | NADPH + H+ + L-Glutamyl 5-phosphate → L-Glutamate5-semialdehyde + NADP + Phosphate | cytosol | 1.2.1.41 | coa:DR71_1724 | -
2-N-acetyl-L-ornithine:L-glutamate N-acetyltransferase | L-Glutamate + N-Acetylornithine ⇌ Ornithine + N-Acetyl-L-glutamate | cytosol | 2.3.1.35 | coa:DR71_168 | -
L-Ornithine Ammonia-Lyase (Cyclizing; L-Proline-Forming) | Ornithine → L-Proline + NH3 | cytosol | 4.3.1.12 | cef:CE2115 or nfa:NFA_48620 or car:cauri_1343 | -
1-pyrroline-5-carboxylate reductase | NADP + L-Proline ⇌ 1-Pyrroline-5-carboxylate + NADPH + 2 H+ | cytosol | 1.5.1.2 | acij:JS278_00711 or coa:DR71_1357 | -
1-pyrroline-5-carboxylate reductase | NAD + L-Proline ⇌ NADH + 2 H+ + 1-Pyrroline-5-carboxylate | cytosol | 1.5.1.2 | acij:JS278_00711 or coa:DR71_1357 | -
Proline Racemase | L-Proline → D-Proline | cytosol | 5.1.1.4 | apra:G3A50_21160 | -
Carbamoyl-phosphate:L-ornithine carbamoyltransferase | Ornithine + Carbamoylphosphate → Phosphate + H+ + Citrulline | cytosol | 2.1.3.3 | coa:DR71_165 | -
rxn05124 | gamma-L-Glutamylputrescine + H2O + O2 → gamma-glutamyl-gamma-butyraldehyde + NH3 + H2O2 | cytosol | 1.4.3.-, 1.4.3.M3 | bac:BamMC406_5161 | -
Urea-1-carboxylate amidohydrolase | Allophanate + H2O + 3 H+ → 2 CO2 + 2 NH3 | cytosol | 3.5.1.54 | acb:A1S_1269 | -
Acetyl-Coa:Putrescine N-Acetyltransferase | Putrescine + Acetyl-CoA → N-Acetylputrescine + CoA + H+ | cytosol | 2.3.1.57 | hall:LC1Hm_2442 | -
HPROa | trans-4-Hydroxy-L-proline + NAD ⇌ 3-Hydroxy-L-1-pyrroline-5-carboxylate + NADH + 2 H+ | cytosol | 1.5.1.2 | acij:JS278_00711 or coa:DR71_1357 | -
L-hydroxyproline dehydrogenase (NADP) | NADP + trans-4-Hydroxy-L-proline ⇌ NADPH + 2 H+ + 3-Hydroxy-L-1-pyrroline-5-carboxylate | cytosol | 1.5.1.2 | acij:JS278_00711 or coa:DR71_1357 | -
Creatinine iminohydrolase | Creatinine + H2O + H+ ⇌ N-Methylhydantoin + NH3 | cytosol | 3.5.4.1, 3.5.4.21 | sfa:Sfla_2548 | -

Genes: cef:CE2115, nfa:NFA_48620, car:cauri_1343, lagg:B0E33_10030, coa:DR71_809, coa:DR71_993, pdl:Pyrde_0918, coa:DR71_834, jli:EXU32_11465, coa:DR71_168, coa:DR71_166, bac:BamMC406_5161, coa:DR71_165, coa:DR71_167, coa:DR71_1721, coa:DR71_1724, coa:DR71_169, acb:A1S_1269, hall:LC1Hm_2442, acij:JS278_00711, coa:DR71_1357, apra:G3A50_21160, sfa:Sfla_2548

Subsystem: Arginine and proline metabolism